EMBL GEMs Lactobacillus coleohominis 101 4 CHN: Glycerophospholipid metabolism
Organism: Lactobacillus coleohominis 101 4 CHN
63 reactions and 7 genes.
The model file names no subsystems; reactions are grouped by the subsystem or pathway that their identifiers have in BiGG, VMH, KEGG or MetaCyc, so a group may be only a fragment of its pathway.

reaction | equation | compartment | EC | gene rule | PMID
ACPPAT120: Acyl-(acyl carrier protein):phosphate acyltransferase (C12:0) | Dodecanoyl-ACP (n-C12:0ACP) + H+ + Phosphate => Acyl carrier protein + Dodecanoly-phosphate (n-C12:0) | cytosol | - | plsX or (acpP and plsX) | -
APH120: Acylphosphatase (C12:0) | Dodecanoly-phosphate (n-C12:0) + H2O => Dodecanoate (n-C12:0) + 2 H+ + Phosphate | cytosol | - | WP_006916327.1 | -
ACPPAT140: Acyl-(acyl carrier protein):phosphate acyltransferase (C14:0) | H+ + Myristoyl-ACP (n-C14:0ACP) + Phosphate => Acyl carrier protein + Tetradecanoyl-phosphate (n-C14:0) | cytosol | - | plsX or (acpP and plsX) | -
APG3PAT140: Acyl-phosphate:glycerol-3-phosphate acyltransferase (C14:0) | Glycerol 3-phosphate + Tetradecanoyl-phosphate (n-C14:0) => 1-tetradecanoyl-sn-glycerol 3-phosphate + H+ + Phosphate | cytosol | - | plsY | -
AGPAT140: 1-tetradecanoyl-sn-glycerol 3-phosphate O-acyltransferase (n-C14:0) | 1-tetradecanoyl-sn-glycerol 3-phosphate + Myristoyl-ACP (n-C14:0ACP) => Acyl carrier protein + 1,2-ditetradecanoyl-sn-glycerol 3-phosphate | cytosol | 2.3.1.51 | - | -
DASYN140: CDP-diacylglycerol synthetase (n-C14:0) | CTP + H+ + 1,2-ditetradecanoyl-sn-glycerol 3-phosphate => CDP-1,2-ditetradecanoylglycerol + Diphosphate | cytosol | 2.7.7.41 | WP_006916841.1 | -
CDAPPA140: CDP-Diacylglycerol pyrophostatase (n-C14:0) | CDP-1,2-ditetradecanoylglycerol + H2O => CMP + 2 H+ + 1,2-ditetradecanoyl-sn-glycerol 3-phosphate | cytosol | 3.6.1.26 | - | -
APH140: Acylphosphatase (C14:0) | H2O + Tetradecanoyl-phosphate (n-C14:0) => 2 H+ + Phosphate + Tetradecanoate (n-C14:0) | cytosol | - | WP_006916327.1 | -
2AGPEAT140: 2-acyl-glycerophospho-ethanolamine acyltransferase (n-C14:0) | 2-Acyl-sn-glycero-3-phosphoethanolamine (n-C14:0) + ATP + Tetradecanoate (n-C14:0) => AMP + Phosphatidylethanolamine (ditetradecanoyl, n-C14:0) + Diphosphate | cytosol | - | - | -
ACPPAT141: Acyl-(acyl carrier protein):phosphate acyltransferase (C14:1) | H+ + Phosphate + Cis-tetradec-7-enoyl-[acyl-carrier protein] (n-C14:1) => Acyl carrier protein + Tetradecanoyl-phosphate (n-C14:1) | cytosol | - | plsX or (acpP and plsX) | -
APH141: Acylphosphatase (C14:1) | H2O + Tetradecanoyl-phosphate (n-C14:1) => 2 H+ + Phosphate + Tetradecenoate (n-C14:1) | cytosol | - | WP_006916327.1 | -
2AGPEAT141: 2-acyl-glycerophospho-ethanolamine acyltransferase (n-C14:1) | 2-Acyl-sn-glycero-3-phosphoethanolamine (n-C14:1) + ATP + Tetradecenoate (n-C14:1) => AMP + Phosphatidylethanolamine (ditetradec-7-enoyl, n-C14:1) + Diphosphate | cytosol | - | - | -
ACPPAT160: Acyl-(acyl carrier protein):phosphate acyltransferase (C16:0) | H+ + Palmitoyl-ACP (n-C16:0ACP) + Phosphate => Acyl carrier protein + Hexadecanoyl-phosphate (n-C16:0) | cytosol | - | plsX or (acpP and plsX) | -
APG3PAT160: Acyl-phosphate:glycerol-3-phosphate acyltransferase (C16:0) | Glycerol 3-phosphate + Hexadecanoyl-phosphate (n-C16:0) => 1-hexadecanoyl-sn-glycerol 3-phosphate + H+ + Phosphate | cytosol | - | plsY | -
AGPAT160: 1-hexadecanoyl-sn-glycerol 3-phosphate O-acyltransferase (n-C16:0) | 1-hexadecanoyl-sn-glycerol 3-phosphate + Palmitoyl-ACP (n-C16:0ACP) => Acyl carrier protein + 1,2-dihexadecanoyl-sn-glycerol 3-phosphate | cytosol | 2.3.1.51 | - | -
DASYN160: CDP-diacylglycerol synthetase (n-C16:0) | CTP + H+ + 1,2-dihexadecanoyl-sn-glycerol 3-phosphate => CDP-1,2-dihexadecanoylglycerol + Diphosphate | cytosol | 2.7.7.41 | WP_006916841.1 | -
PGSA160: Phosphatidylglycerol synthase (n-C16:0) | CDP-1,2-dihexadecanoylglycerol + Glycerol 3-phosphate => CMP + H+ + Phosphatidylglycerophosphate (dihexadecanoyl, n-C16:0) | cytosol | 2.7.8.5 | - | -
PGPP160: Phosphatidylglycerol phosphate phosphatase (n-C16:0) | H2O + Phosphatidylglycerophosphate (dihexadecanoyl, n-C16:0) => Phosphatidylglycerol (dihexadecanoyl, n-C16:0) + Phosphate | cytosol | 3.1.3.27 | - | -
APH160: Acylphosphatase (C16:0) | H2O + Hexadecanoyl-phosphate (n-C16:0) => 2 H+ + Hexadecanoate (n-C16:0) + Phosphate | cytosol | - | WP_006916327.1 | -
2AGPEAT160: 2-acyl-glycerophospho-ethanolamine acyltransferase (n-C16:0) | 2-Acyl-sn-glycero-3-phosphoethanolamine (n-C16:0) + ATP + Hexadecanoate (n-C16:0) => AMP + Phosphatidylethanolamine (dihexadecanoyl, n-C16:0) + Diphosphate | cytosol | 2.3.1.40 | - | -
ACPPAT161: Acyl-(acyl carrier protein):phosphate acyltransferase (C16:1) | H+ + Cis-hexadec-9-enoyl-[acyl-carrier protein] (n-C16:1) + Phosphate => Acyl carrier protein + Hexadecanoyl-phosphate (n-C16:1) | cytosol | - | plsX or (acpP and plsX) | -
APH161: Acylphosphatase (C16:1) | H2O + Hexadecanoyl-phosphate (n-C16:1) => 2 H+ + Hexadecenoate (n-C16:1) + Phosphate | cytosol | - | WP_006916327.1 | -
2AGPEAT161: 2-acyl-glycerophospho-ethanolamine acyltransferase (n-C16:1) | 2-Acyl-sn-glycero-3-phosphoethanolamine (n-C16:1) + ATP + Hexadecenoate (n-C16:1) => AMP + Phosphatidylethanolamine (dihexadec-9enoyl, n-C16:1) + Diphosphate | cytosol | - | - | -
ACPPAT180: Acyl-(acyl carrier protein):phosphate acyltransferase (C18:0) | H+ + Octadecanoyl-ACP (n-C18:0ACP) + Phosphate => Acyl carrier protein + Octadecanoyl-phosphate (n-C18:0) | cytosol | - | plsX or (acpP and plsX) | -
APH180: Acylphosphatase (C18:0) | H2O + Octadecanoyl-phosphate (n-C18:0) => 2 H+ + Octadecanoate (n-C18:0) + Phosphate | cytosol | - | WP_006916327.1 | -
2AGPEAT180: 2-acyl-glycerophospho-ethanolamine acyltransferase (n-C18:0) | 2-Acyl-sn-glycero-3-phosphoethanolamine (n-C18:0) + ATP + Octadecanoate (n-C18:0) => AMP + Phosphatidylethanolamine (dioctadecanoyl, n-C18:0) + Diphosphate | cytosol | 2.3.1.40 | - | -
ACPPAT181: Acyl-(acyl carrier protein):phosphate acyltransferase (C18:1) | H+ + Cis-octadec-11-enoyl-[acyl-carrier protein] (n-C18:1) + Phosphate => Acyl carrier protein + Octadecanoyl-phosphate (n-C18:1) | cytosol | - | plsX or (acpP and plsX) | -
APH181: Acylphosphatase (C18:1) | H2O + Octadecanoyl-phosphate (n-C18:1) => 2 H+ + Octadecenoate (n-C18:1) + Phosphate | cytosol | - | WP_006916327.1 | -
2AGPEAT181: 2-acyl-glycerophospho-ethanolamine acyltransferase (n-C18:1) | 2-Acyl-sn-glycero-3-phosphoethanolamine (n-C18:1) + ATP + Octadecenoate (n-C18:1) => AMP + Phosphatidylethanolamine (dioctadec-11-enoyl, n-C18:1) + Diphosphate | cytosol | - | - | -
LPLIPAL2A120: Lysophospholipase L2 (2-acylglycerophosphotidate, n-C12:0) | 2-dodecanoyl-sn-glycerol 3-phosphate + H2O => Dodecanoate (n-C12:0) + Glycerol 3-phosphate + 2 H+ | cytosol | 3.1.1.5 | - | -
G3PAT120: Glycerol-3-phosphate acyltransferase (C12:0) | Dodecanoyl-ACP (n-C12:0ACP) + Glycerol 3-phosphate => 1-dodecanoyl-sn-glycerol 3-phosphate + Acyl carrier protein | cytosol | 2.3.1.15 | plsX | -
AGPAT120: 1-tetradecanoyl-sn-glycerol 3-phosphate O-acyltransferase (n-C12:0) | 1-dodecanoyl-sn-glycerol 3-phosphate + Dodecanoyl-ACP (n-C12:0ACP) => Acyl carrier protein + 1,2-didodecanoyl-sn-glycerol 3-phosphate | cytosol | 2.3.1.51 | - | -
DASYN120: CDP-diacylglycerol synthetase (n-C12:0) | CTP + H+ + 1,2-didodecanoyl-sn-glycerol 3-phosphate => CDP-1,2-didodecanoylglycerol + Diphosphate | cytosol | 2.7.7.41 | WP_006916841.1 | -
CDAPPA120: CDP-Diacylglycerol pyrophostatase (n-C12:0) | CDP-1,2-didodecanoylglycerol + H2O => CMP + 2 H+ + 1,2-didodecanoyl-sn-glycerol 3-phosphate | cytosol | 3.6.1.26 | - | -
G3PAT160: Glycerol-3-phosphate acyltransferase (C16:0) | Glycerol 3-phosphate + Palmitoyl-ACP (n-C16:0ACP) => 1-hexadecanoyl-sn-glycerol 3-phosphate + Acyl carrier protein | cytosol | 2.3.1.15 | plsY or plsX | -
G3PAT180: Glycerol-3-phosphate acyltransferase (C18:0) | Glycerol 3-phosphate + Octadecanoyl-ACP (n-C18:0ACP) => 1-octadecanoyl-sn-glycerol 3-phosphate + Acyl carrier protein | cytosol | 2.3.1.15 | plsY or plsX | -
AGPAT180: 1-octadecanoyl-sn-glycerol 3-phosphate O-acyltransferase (n-C18:0) | 1-octadecanoyl-sn-glycerol 3-phosphate + Octadecanoyl-ACP (n-C18:0ACP) => Acyl carrier protein + 1,2-dioctadecanoyl-sn-glycerol 3-phosphate | cytosol | 2.3.1.51 | - | -
DASYN180: CDP-diacylglycerol synthetase (n-C18:0) | CTP + H+ + 1,2-dioctadecanoyl-sn-glycerol 3-phosphate => CDP-1,2-dioctadecanoylglycerol + Diphosphate | cytosol | 2.7.7.41 | WP_006916841.1 | -
CDAPPA180: CDP-Diacylglycerol pyrophostatase (n-C18:0) | CDP-1,2-dioctadecanoylglycerol + H2O => CMP + 2 H+ + 1,2-dioctadecanoyl-sn-glycerol 3-phosphate | cytosol | 3.6.1.26 | - | -
G3PAT181: Glycerol-3-phosphate acyltransferase (C18:1) | Glycerol 3-phosphate + Cis-octadec-11-enoyl-[acyl-carrier protein] (n-C18:1) => 1-octadec-11-enoyl-sn-glycerol 3-phosphate + Acyl carrier protein | cytosol | 2.3.1.15 | plsY or plsX | -
AGPAT181: 1-octadec-7-enoyl-sn-glycerol 3-phosphate O-acyltransferase (n-C18:1) | 1-octadec-11-enoyl-sn-glycerol 3-phosphate + Cis-octadec-11-enoyl-[acyl-carrier protein] (n-C18:1) => Acyl carrier protein + 1,2-dioctadec-11-enoyl-sn-glycerol 3-phosphate | cytosol | 2.3.1.51 | - | -
DASYN181: CDP-diacylglycerol synthetase (n-C18:1) | CTP + H+ + 1,2-dioctadec-11-enoyl-sn-glycerol 3-phosphate => CDP-1,2-dioctadec-11-enoylglycerol + Diphosphate | cytosol | 2.7.7.41 | WP_006916841.1 | -
CDAPPA181: CDP-Diacylglycerol pyrophostatase (n-C18:1) | CDP-1,2-dioctadec-11-enoylglycerol + H2O => CMP + 2 H+ + 1,2-dioctadec-11-enoyl-sn-glycerol 3-phosphate | cytosol | 3.6.1.26 | - | -
G3PD1: Glycerol-3-phosphate dehydrogenase (NAD) | Glycerol 3-phosphate + NAD+ <=> Dihydroxyacetone phosphate + H+ + NADH | cytosol | 1.1.1.94 | ACZ0OD_RS02840 | -
LPLIPAL2A160: Lysophospholipase L2 (2-acylglycerophosphotidate, n-C16:0) | 2-hexadecanoyl-sn-glycerol 3-phosphate + H2O => Glycerol 3-phosphate + 2 H+ + Hexadecanoate (n-C16:0) | cytosol | 3.1.1.5 | - | -
LPLIPAL2A180: Lysophospholipase L2 (2-acylglycerophosphotidate, n-C18:0) | 2-octadecanoyl-sn-glycerol 3-phosphate + H2O => Glycerol 3-phosphate + 2 H+ + Octadecanoate (n-C18:0) | cytosol | 3.1.1.5 | - | -
LPLIPAL2A181: Lysophospholipase L2 (2-acylglycerophosphotidate, n-C18:1) | 2-octadec-11-enoyl-sn-glycerol 3-phosphate + H2O => Glycerol 3-phosphate + 2 H+ + Octadecenoate (n-C18:1) | cytosol | - | - | -
LPLIPAL2G160: Lysophospholipase L2 (2-acylglycerophosphoglycerol, n-C16:0) | 2-Acyl-sn-glycero-3-phosphoglycerol (n-C16:0) + H2O => Glycerophosphoglycerol + H+ + Hexadecanoate (n-C16:0) | cytosol | - | - | -
GPDDA4: Glycerophosphodiester phosphodiesterase (Glycerophosphoglycerol) | Glycerophosphoglycerol + H2O => Glycerol + Glycerol 3-phosphate + H+ | cytosol | 3.1.4.46 | WP_006917500.1 | -
PLIPA1A120pp: Phospholipase A1 (phosphatidate, n-C12:0) (periplasm) | H2O + 1,2-didodecanoyl-sn-glycerol 3-phosphate => 2-dodecanoyl-sn-glycerol 3-phosphate + Dodecanoate (n-C12:0) | periplasm | 3.1.1.32 | - | -
PLIPA1A160pp: Phospholipase A1 (phosphatidate, n-C16:0) (periplasm) | H2O + 1,2-dihexadecanoyl-sn-glycerol 3-phosphate => 2-hexadecanoyl-sn-glycerol 3-phosphate + Hexadecanoate (n-C16:0) | periplasm | 3.1.1.32 | - | -
PLIPA1A180pp: Phospholipase A1 (phosphatidate, n-C18:0) (periplasm) | H2O + 1,2-dioctadecanoyl-sn-glycerol 3-phosphate => 2-octadecanoyl-sn-glycerol 3-phosphate + Octadecanoate (n-C18:0) | periplasm | 3.1.1.32 | - | -
PLIPA1A181pp: Phospholipase A1 (phosphatidate, n-C18:1) (periplasm) | H2O + 1,2-dioctadec-11-enoyl-sn-glycerol 3-phosphate => 2-octadec-11-enoyl-sn-glycerol 3-phosphate + Octadecenoate (n-C18:1) | periplasm | - | - | -
PLIPA1E140pp: Phospholipase A1 (phosphatidylethanolamine, n-C14:0) (periplasm) | H2O + Phosphatidylethanolamine (ditetradecanoyl, n-C14:0) => 2-Acyl-sn-glycero-3-phosphoethanolamine (n-C14:0) + H+ + Tetradecanoate (n-C14:0) | periplasm | - | - | -
PLIPA1E141pp: Phospholipase A1 (phosphatidylethanolamine, n-C14:1) (periplasm) | H2O + Phosphatidylethanolamine (ditetradec-7-enoyl, n-C14:1) => 2-Acyl-sn-glycero-3-phosphoethanolamine (n-C14:1) + H+ + Tetradecenoate (n-C14:1) | periplasm | - | - | -
PLIPA1E160pp: Phospholipase A1 (phosphatidylethanolamine, n-C16:0) (periplasm) | H2O + Phosphatidylethanolamine (dihexadecanoyl, n-C16:0) => 2-Acyl-sn-glycero-3-phosphoethanolamine (n-C16:0) + H+ + Hexadecanoate (n-C16:0) | periplasm | 3.1.1.32 | - | -
PLIPA1E161pp: Phospholipase A1 (phosphatidylethanolamine, n-C16:1) (periplasm) | H2O + Phosphatidylethanolamine (dihexadec-9enoyl, n-C16:1) => 2-Acyl-sn-glycero-3-phosphoethanolamine (n-C16:1) + H+ + Hexadecenoate (n-C16:1) | periplasm | - | - | -
PLIPA1E180pp: Phospholipase A1 (phosphatidylethanolamine, n-C18:0) (periplasm) | H2O + Phosphatidylethanolamine (dioctadecanoyl, n-C18:0) => 2-Acyl-sn-glycero-3-phosphoethanolamine (n-C18:0) + H+ + Octadecanoate (n-C18:0) | periplasm | 3.1.1.32 | - | -
PLIPA1E181pp: Phospholipase A1 (phosphatidylethanolamine, n-C18:1) (periplasm) | H2O + Phosphatidylethanolamine (dioctadec-11-enoyl, n-C18:1) => 2-Acyl-sn-glycero-3-phosphoethanolamine (n-C18:1) + H+ + Octadecenoate (n-C18:1) | periplasm | - | - | -
PLIPA1G160pp: Phospholipase A1 (phosphatidylglycerol, n-C16:0) (periplasm) | H2O + Phosphatidylglycerol (dihexadecanoyl, n-C16:0) => 2-Acyl-sn-glycero-3-phosphoglycerol (n-C16:0) + H+ + Hexadecanoate (n-C16:0) | periplasm | - | - | -
PLIPA2A140pp: Phospholipase A2 (phosphatidate, n-C14:0) (periplasm) | H2O + 1,2-ditetradecanoyl-sn-glycerol 3-phosphate => 1-tetradecanoyl-sn-glycerol 3-phosphate + H+ + Tetradecanoate (n-C14:0) | periplasm | 3.1.1.4 | - | -
LPLIPAL1A140pp: Lysophospholipase L1 (2-acylglycerophosphotidate, n-C14:0) (periplasm) | 1-tetradecanoyl-sn-glycerol 3-phosphate + H2O => Glycerol 3-phosphate + H+ + Tetradecanoate (n-C14:0) | periplasm | 3.1.1.5 | - | -
SO3R: Sulfite reductase | 5 H+ + 3 NADH + Sulfite => 3 H2O + Hydrogen sulfide + 3 NAD+ | cytosol | - | - | -